GCA_030296915.1 (dienerlab/2026_strain_course): NAD de novo biosynthesis IV (anaerobic)
Organism: an organism or community that the file does not name
6 reactions and 3 genes.

1. ATP:nicotinamide-nucleotide adenylyltransferase (rxn00105_c0), EC 2.7.7.18
   ATP + Nicotinamide ribonucleotide ⇌ PPi + NAD  (cytosol)

2. glycerone phosphate:iminosuccinate alkyltransferase (cyclizing) (rxn02988_c0), EC 2.5.1.72
   Iminoaspartate + Glycerone-phosphate → 2 H2O + Phosphate + Quinolinate  (cytosol)
   Genes: AP028031_1_2407

3. Nicotinate-nucleotide:pyrophosphate phosphoribosyltransferase (carboxylating) (rxn02402_c0), EC 2.4.2.19
   H+ + PRPP + Quinolinate → PPi + CO2 + Nicotinate ribonucleotide  (cytosol)
   Genes: AP028031_1_2405

4. ATP:nicotinamide-nucleotide adenylyltransferase (rxn02155_c0), EC 2.7.7.18
   ATP + Nicotinate ribonucleotide ⇌ PPi + Deamido-NAD  (cytosol)

5. deamido-NAD+:ammonia ligase (AMP-forming) (rxn00138_c0), EC 6.3.5.1
   NH3 + ATP + Deamido-NAD → PPi + 2 H+ + NAD + AMP  (cytosol)
   Genes: AP028031_1_2106

6. Deamido-NAD+:L-glutamine amido-ligase (AMP-forming) (rxn00190_c0), EC 6.3.5.1
   H2O + ATP + L-Glutamine + Deamido-NAD → PPi + 2 H+ + NAD + L-Glutamate + AMP  (cytosol)
   Genes: AP028031_1_2106